Pathway: Microbial metabolism in diverse environments - Anopheles stephensi (Asian malaria mosquito)
KEGG pathway aste01120
Organism: Anopheles stephensi (Asian malaria mosquito) (Eukaryotes > Animals > Insects > Diptera)
The steps and any description are KEGG's general ones. This genome's genes are matched to them by orthology.
Class: Pathway map

## Pentose phosphate pathway (Pentose phosphate cycle) (module M00004, complete in this genome)
Step 1: beta-D-Glucose 6-phosphate <=> D-Glucono-1,5-lactone 6-phosphate. beta-D-Glucose 6-phosphate + NADP+ <=> D-Glucono-1,5-lactone 6-phosphate + NADPH + H+ (R02736, EC 1.1.1.363, 1.1.1.49). Catalysed by glucose-6-phosphate 1-dehydrogenase: Zw (118504727). Alternatively: beta-D-Glucose 6-phosphate + NAD+ <=> D-Glucono-1,5-lactone 6-phosphate + NADH + H+ (R10907, EC 1.1.1.363). Catalysed by glucose-6-phosphate 1-dehydrogenase: Zw.
Step 2: D-Glucono-1,5-lactone 6-phosphate <=> 6-Phospho-D-gluconate. D-Glucono-1,5-lactone 6-phosphate + H2O <=> 6-Phospho-D-gluconate (R02035, EC 3.1.1.31). Catalysed by 6-phosphogluconolactonase: 118504107.
Step 3: 6-Phospho-D-gluconate <=> D-Ribulose 5-phosphate. 6-Phospho-D-gluconate + NADP+ <=> D-Ribulose 5-phosphate + CO2 + NADPH + H+ (R01528, EC 1.1.1.44). Catalysed by 6-phosphogluconate dehydrogenase: Pgd (118503010). Alternatively: 6-Phospho-D-gluconate + NAD+ <=> D-Ribulose 5-phosphate + CO2 + NADH + H+ (R10221, EC 1.1.1.343). Catalysed by 6-phosphogluconate dehydrogenase: Pgd.
Step 4: D-Ribulose 5-phosphate <=> D-Xylulose 5-phosphate (R01529, EC 5.1.3.1). Catalysed by ribulose-phosphate 3-epimerase: Rpe (118509758).
Step 5: From the product of step 3: D-Ribulose 5-phosphate <=> D-Ribose 5-phosphate. D-Ribose 5-phosphate <=> D-Ribulose 5-phosphate (R01056, EC 5.3.1.6). Catalysed by ribose 5-phosphate isomerase A: Rpi (118507318).
Step 6: D-Ribose 5-phosphate + D-Xylulose 5-phosphate <=> Sedoheptulose 7-phosphate + D-Glyceraldehyde 3-phosphate. Sedoheptulose 7-phosphate + D-Glyceraldehyde 3-phosphate <=> D-Ribose 5-phosphate + D-Xylulose 5-phosphate (R01641, EC 2.2.1.1). Catalysed by transketolase: 118504234.
Step 7: Sedoheptulose 7-phosphate + D-Glyceraldehyde 3-phosphate <=> D-Erythrose 4-phosphate + D-Fructose 6-phosphate (R08575, EC 2.2.1.2). Catalysed by transaldolase: Taldo (118503397).
Step 8: D-Erythrose 4-phosphate + D-Xylulose 5-phosphate <=> D-Fructose 6-phosphate + D-Glyceraldehyde 3-phosphate. D-Fructose 6-phosphate + D-Glyceraldehyde 3-phosphate <=> D-Erythrose 4-phosphate + D-Xylulose 5-phosphate (R01067, EC 2.2.1.1). Catalysed by transketolase: 118504234.
Step 9: D-Fructose 6-phosphate <=> alpha-D-Glucose 6-phosphate. alpha-D-Glucose 6-phosphate <=> D-Fructose 6-phosphate (R13199, EC 5.3.1.9). Catalysed by glucose-6-phosphate isomerase: Pgi (118504085).
Step 10: alpha-D-Glucose 6-phosphate <=> beta-D-Glucose 6-phosphate (R02739, EC 5.1.3.15, 5.3.1.9). Catalysed by glucose-6-phosphate 1-epimerase: 118514571; glucose-6-phosphate isomerase: Pgi.

## Reductive pentose phosphate cycle (Calvin cycle) (module M00165, partly present)
Step 1: CO2 + D-Ribulose 1,5-bisphosphate <=> 3-Phospho-D-glycerate. Reaction R00024. No gene is listed for this step.
Step 2: 3-Phospho-D-glycerate <=> 3-Phospho-D-glyceroyl phosphate. ATP + 3-Phospho-D-glycerate <=> ADP + 3-Phospho-D-glyceroyl phosphate (R01512, EC 2.7.2.3). Catalysed by phosphoglycerate kinase: Pgk (118509317).
Step 3: 3-Phospho-D-glyceroyl phosphate <=> D-Glyceraldehyde 3-phosphate. D-Glyceraldehyde 3-phosphate + Orthophosphate + NAD+ <=> 3-Phospho-D-glyceroyl phosphate + NADH + H+ (R01061, EC 1.2.1.12). Catalysed by glyceraldehyde 3-phosphate dehydrogenase (phosphorylating): 118511655.
Step 4: D-Glyceraldehyde 3-phosphate <=> Glycerone phosphate (R01015, EC 5.3.1.1). Catalysed by triosephosphate isomerase (TIM): Tpi (118505241).
Step 5: D-Glyceraldehyde 3-phosphate + Glycerone phosphate <=> D-Fructose 1,6-bisphosphate. D-Fructose 1,6-bisphosphate <=> Glycerone phosphate + D-Glyceraldehyde 3-phosphate (R01068, EC 4.1.2.13). Catalysed by fructose-bisphosphate aldolase, class I: Ald1 (118508267).
Step 6: D-Fructose 1,6-bisphosphate <=> D-Fructose 6-phosphate. Reaction R00762. No gene is listed for this step.
Step 7: D-Fructose 6-phosphate + D-Glyceraldehyde 3-phosphate <=> D-Erythrose 4-phosphate + D-Xylulose 5-phosphate. Reaction R01067 (118504234), as in step 8 of module M00004.
Step 8: D-Erythrose 4-phosphate + Glycerone phosphate <=> Sedoheptulose 1,7-bisphosphate. Sedoheptulose 1,7-bisphosphate <=> Glycerone phosphate + D-Erythrose 4-phosphate (R01829, EC 4.1.2.13). Catalysed by fructose-bisphosphate aldolase, class I: Ald1.
Step 9: From the product of step 7: D-Erythrose 4-phosphate + D-Fructose 6-phosphate <=> Sedoheptulose 7-phosphate + D-Glyceraldehyde 3-phosphate. Reaction R08575 (Taldo), as in step 7 of module M00004.
Step 10: From the product of step 8: Sedoheptulose 1,7-bisphosphate <=> Sedoheptulose 7-phosphate. Reaction R01845. No gene is listed for this step.
Step 11: Sedoheptulose 7-phosphate + D-Glyceraldehyde 3-phosphate <=> D-Ribose 5-phosphate + D-Xylulose 5-phosphate. Reaction R01641 (118504234), as in step 6 of module M00004.
Step 12: D-Ribose 5-phosphate <=> D-Ribulose 5-phosphate. Reaction R01056 (Rpi), as in step 5 of module M00004.
Step 13: From the product of step 11: D-Xylulose 5-phosphate <=> D-Ribulose 5-phosphate. Reaction R01529 (Rpe), as in step 4 of module M00004.
Step 14: D-Ribulose 5-phosphate <=> D-Ribulose 1,5-bisphosphate. Reaction R01523. No gene is listed for this step.

## Further reactions
Acetyl-CoA <=> Malonyl-CoA. ATP + Acetyl-CoA + HCO3- <=> ADP + Orthophosphate + Malonyl-CoA (R00742, EC 6.4.1.2). Catalysed by acetyl-CoA carboxylase / biotin carboxylase 1: ACC (118509875).
3-Hydroxypropionyl-CoA <=> Propenoyl-CoA. 3-Hydroxypropionyl-CoA <=> Propenoyl-CoA + H2O (R03045, EC 4.2.1.17). Catalysed by enoyl-CoA hydratase: Echs1 (118507410); enoyl-CoA hydratase / long-chain 3-hydroxyacyl-CoA dehydrogenase: Mtpalpha (118513924).
Succinate <=> Fumarate. Quinone + Succinate <=> Hydroquinone + Fumarate (R02164, EC 1.3.5.1). Catalysed by succinate dehydrogenase (ubiquinone) flavoprotein subunit: 118507364; succinate dehydrogenase (ubiquinone) iron-sulfur subunit: SdhB (118514492); succinate dehydrogenase (ubiquinone) cytochrome b560 subunit: 118503432; succinate dehydrogenase (ubiquinone) membrane anchor subunit: SdhD (118505786).
Fumarate <=> (S)-Malate. (S)-Malate <=> Fumarate + H2O (R01082, EC 4.2.1.2). Catalysed by fumarate hydratase, class II: 118506636.
Crotonoyl-CoA <=> (S)-3-Hydroxybutanoyl-CoA. (S)-3-Hydroxybutanoyl-CoA <=> Crotonoyl-CoA + H2O (R03026, EC 4.2.1.17). Catalysed by enoyl-CoA hydratase: Echs1; enoyl-CoA hydratase / long-chain 3-hydroxyacyl-CoA dehydrogenase: Mtpalpha.
Acetoacetyl-CoA <=> Acetyl-CoA. 2 Acetyl-CoA <=> CoA + Acetoacetyl-CoA (R00238, EC 2.3.1.9). Catalysed by acetyl-CoA C-acetyltransferase: Acat1 (118504188), Acat2 (118507621).
Pyruvate <=> Oxaloacetate. ATP + Pyruvate + HCO3- <=> ADP + Orthophosphate + Oxaloacetate (R00344, EC 6.4.1.1). Catalysed by pyruvate carboxylase: PCB (118512394).
Oxaloacetate <=> (S)-Malate. (S)-Malate + NAD+ <=> Oxaloacetate + NADH + H+ (R00342, EC 1.1.1.37). Catalysed by malate dehydrogenase: Mdh1 (118510705); malate dehydrogenase: Mdh2 (118506617).
2-Oxoglutarate <=> Isocitrate. Isocitrate + NADP+ <=> 2-Oxoglutarate + CO2 + NADPH + H+ (R00267, EC 1.1.1.42). Catalysed by isocitrate dehydrogenase: 118504760, Idh (118514265).
Isocitrate <=> cis-Aconitate. Isocitrate <=> cis-Aconitate + H2O (R01900, EC 4.2.1.3). Catalysed by aconitate hydratase: 118510198, 118514145.
cis-Aconitate <=> Citrate. Citrate <=> cis-Aconitate + H2O (R01325, EC 4.2.1.3). Catalysed by aconitate hydratase: 118510198, 118514145.
Citrate <=> Acetyl-CoA. ATP + Citrate + CoA <=> ADP + Orthophosphate + Acetyl-CoA + Oxaloacetate (R00352, EC 2.3.3.8). Catalysed by ATP citrate (pro-S)-lyase: ATPCL (118511080).
Oxaloacetate + Acetyl-CoA <=> Citrate. Citrate + CoA <=> Acetyl-CoA + H2O + Oxaloacetate (R00351, EC 2.3.3.1). Catalysed by citrate synthase: kdn (118503939).
Isocitrate <=> Oxalosuccinate. Isocitrate + NADP+ <=> Oxalosuccinate + NADPH + H+ (R01899, EC 1.1.1.42). Catalysed by isocitrate dehydrogenase: 118504760, Idh.
Oxalosuccinate <=> 2-Oxoglutarate. Oxalosuccinate <=> 2-Oxoglutarate + CO2 (R00268, EC 1.1.1.42). Catalysed by isocitrate dehydrogenase: 118504760, Idh.
2-Oxoglutarate <=> L-Glutamate. L-Glutamate + NADP+ + H2O <=> 2-Oxoglutarate + Ammonia + NADPH + H+ (R00248, EC 1.4.1.3). Catalysed by glutamate dehydrogenase (NAD(P)+): bb8 (118507811), Gdh (118507907).
Glutaryl-CoA <=> Crotonoyl-CoA. Glutaryl-CoA + Electron-transferring flavoprotein <=> Crotonoyl-CoA + Reduced electron-transferring flavoprotein + CO2 (R02488, EC 1.3.8.6). Catalysed by glutaryl-CoA dehydrogenase: 118511648.
Glycine <=> L-Serine. 5,10-Methylenetetrahydrofolate + Glycine + H2O <=> Tetrahydrofolate + L-Serine (R00945, EC 2.1.2.1). Catalysed by glycine hydroxymethyltransferase: Shmt (118505036).
L-Serine <=> Hydroxypyruvate. L-Serine + Glyoxylate <=> Hydroxypyruvate + Glycine (R00588, EC 2.6.1.45). Catalysed by alanine-glyoxylate transaminase / serine-glyoxylate transaminase / serine-pyruvate transaminase: 118503314, Agxt (118504832).
Hydroxypyruvate <=> D-Glycerate. D-Glycerate + NAD+ <=> Hydroxypyruvate + NADH + H+ (R01388, EC 1.1.1.81). Catalysed by glyoxylate/hydroxypyruvate reductase: 118505655, 118511649, 118511652.
D-Glycerate <=> 2-Phospho-D-glycerate. D-Glycerate + ATP <=> 2-Phospho-D-glycerate + ADP (R08572, EC 2.7.1.165). Catalysed by glycerate 2-kinase: 118513865.
2-Phospho-D-glycerate <=> Phosphoenolpyruvate. 2-Phospho-D-glycerate <=> Phosphoenolpyruvate + H2O (R00658, EC 4.2.1.11). Catalysed by enolase 1/2/3: Eno (118514018).
5-Carboxy-2-pentenoyl-CoA <=> (3S)-3-Hydroxyadipyl-CoA. 5-Carboxy-2-pentenoyl-CoA + H2O <=> (3S)-3-Hydroxyadipyl-CoA (R06942, EC 4.2.1.17). Catalysed by enoyl-CoA hydratase: Echs1; enoyl-CoA hydratase / long-chain 3-hydroxyacyl-CoA dehydrogenase: Mtpalpha.
Oxaloacetate <=> L-Aspartate. L-Aspartate + 2-Oxoglutarate <=> Oxaloacetate + L-Glutamate (R00355, EC 2.6.1.1). Catalysed by aspartate aminotransferase, cytoplasmic: Got1 (118502961); aspartate aminotransferase, mitochondrial: Got2 (118511576).
Pyruvate <=> L-Alanine. L-Alanine + 2-Oxoglutarate <=> Pyruvate + L-Glutamate (R00258, EC 2.6.1.2). Catalysed by alanine transaminase: 118503667.
Acetate <=> Acetyl-CoA. ATP + Acetate + CoA <=> AMP + Diphosphate + Acetyl-CoA (R00235, EC 6.2.1.1). Catalysed by acetyl-CoA synthetase: AcCoAS (118514376).
Formate + Tetrahydrofolate <=> 10-Formyltetrahydrofolate. Tetrahydrofolate + Formate + ATP <=> ADP + Orthophosphate + 10-Formyltetrahydrofolate (R00943, EC 6.3.4.3). Catalysed by methylenetetrahydrofolate dehydrogenase (NADP+) / methenyltetrahydrofolate cyclohydrolase / formyltetrahydrofolate synthetase: pug (118504372).
10-Formyltetrahydrofolate <=> 5,10-Methenyltetrahydrofolate. 5,10-Methenyltetrahydrofolate + H2O <=> 10-Formyltetrahydrofolate + H+ (R01655, EC 3.5.4.9). Catalysed by methylenetetrahydrofolate dehydrogenase (NADP+) / methenyltetrahydrofolate cyclohydrolase / formyltetrahydrofolate synthetase: pug.
5,10-Methenyltetrahydrofolate <=> 5,10-Methylenetetrahydrofolate. 5,10-Methylenetetrahydrofolate + NADP+ <=> 5,10-Methenyltetrahydrofolate + NADPH (R01220, EC 1.5.1.5). Catalysed by methylenetetrahydrofolate dehydrogenase (NADP+) / methenyltetrahydrofolate cyclohydrolase / formyltetrahydrofolate synthetase: pug.
(2R)-3-Sulfolactate <=> 3-Sulfopyruvate. (2R)-3-Sulfolactate + NAD+ <=> 3-Sulfopyruvate + NADH + H+ (R07136, EC 1.1.1.37). Catalysed by malate dehydrogenase: Mdh1; malate dehydrogenase: Mdh2.
3-Oxopropanoate <=> Acetyl-CoA. 3-Oxopropanoate + CoA + NAD+ <=> Acetyl-CoA + CO2 + NADH + H+ (R00705, EC 1.2.1.18, 1.2.1.27). Catalysed by malonate-semialdehyde dehydrogenase (acetylating) / methylmalonate-semialdehyde dehydrogenase: 118503511.
3-Oxopropanoate <=> Acetyl-CoA. 3-Oxopropanoate + CoA + NADP+ <=> Acetyl-CoA + CO2 + NADPH + H+ (R00706, EC 1.2.1.18). Catalysed by malonate-semialdehyde dehydrogenase (acetylating) / methylmalonate-semialdehyde dehydrogenase: 118503511.
D-Fructose 6-phosphate <=> D-Fructose 1,6-bisphosphate. ATP + D-Fructose 6-phosphate <=> ADP + D-Fructose 1,6-bisphosphate (R00756, EC 2.7.1.11). Catalysed by 6-phosphofructokinase 1: Pfk (118508866).
(S)-Malate <=> Pyruvate + CO2. (S)-Malate + NADP+ <=> Pyruvate + CO2 + NADPH + H+ (R00216, EC 1.1.1.40). Catalysed by malate dehydrogenase (oxaloacetate-decarboxylating)(NADP+): Men-b (118502975), Men (118511794).
Sulfate <=> Adenylyl sulfate. ATP + Sulfate <=> Diphosphate + Adenylyl sulfate (R00529, EC 2.7.7.4). Catalysed by 3'-phosphoadenosine 5'-phosphosulfate synthase: Papss (118504742).
Adenylyl sulfate <=> 3'-Phosphoadenylyl sulfate. ATP + Adenylyl sulfate <=> ADP + 3'-Phosphoadenylyl sulfate (R00509, EC 2.7.1.25). Catalysed by 3'-phosphoadenosine 5'-phosphosulfate synthase: Papss.
Acetaldehyde <=> Acetate. Acetaldehyde + NAD+ + H2O <=> Acetate + NADH + H+ (R00710, EC 1.2.1.3). Catalysed by aldehyde dehydrogenase (NAD+): 118504718, Aldh (118507569), 118512037; aldehyde dehydrogenase family 7 member A1: Aldh7A1 (118503935).
Acetaldehyde <=> Acetate. Acetaldehyde + NADP+ + H2O <=> Acetate + NADPH + H+ (R00711, EC 1.2.1.5). Catalysed by aldehyde dehydrogenase (NAD(P)+): Aldh-III (118509675).
Glycolate <=> Glyoxylate. Glycolate + NADP+ <=> Glyoxylate + NADPH + H+ (R00465, EC 1.1.1.79). Catalysed by glyoxylate/hydroxypyruvate reductase: 118505655, 118511649, 118511652.
Glycolate <=> Glyoxylate. Glycolate + Oxygen <=> Glyoxylate + Hydrogen peroxide (R00475, EC 1.1.3.15). Catalysed by (S)-2-hydroxy-acid oxidase: 118503663, Hao (118507220).
3-Hydroxypropanoate <=> 3-Oxopropanoate. 3-Hydroxypropanoate + NAD+ <=> 3-Oxopropanoate + NADH + H+ (R01608, EC 1.1.1.59). Catalysed by 3-hydroxyisobutyrate/3-hydroxypropionate dehydrogenase: 118512837.
Succinate <=> Succinyl-CoA. ITP + Succinate + CoA <=> IDP + Orthophosphate + Succinyl-CoA (R00727, EC 6.2.1.4). Catalysed by succinyl-CoA synthetase alpha subunit: Scsalpha1 (118507622); succinyl-CoA synthetase beta subunit: ScsbetaG (118507902), ScsbetaA (118512379).
Fumarate + Acetoacetate <=> 4-Fumarylacetoacetate. Acetoacetate + Fumarate <=> 4-Fumarylacetoacetate + H2O (R01364, EC 3.7.1.2). Catalysed by fumarylacetoacetase: Faa (118510372).
Pyruvate <=> Phosphoenolpyruvate. ATP + Pyruvate <=> ADP + Phosphoenolpyruvate (R00200, EC 2.7.1.40). Catalysed by pyruvate kinase: 118506740, 118507516.
Pyruvate <=> Acetyl-CoA. Pyruvate + CoA + NAD+ <=> Acetyl-CoA + CO2 + NADH + H+ (R00209, EC 1.2.1.104). Catalysed by pyruvate dehydrogenase E1 component subunit alpha: 118506853, 118512344; pyruvate dehydrogenase E1 component subunit beta: Pdhb (118507375); dihydrolipoyl dehydrogenase: 118504752; pyruvate dehydrogenase E2 component (dihydrolipoyllysine-residue acetyltransferase): muc (118513883).
Succinate semialdehyde <=> Succinate. Succinate semialdehyde + NAD+ + H2O <=> Succinate + NADH + H+ (R00713, EC 1.2.1.24). Catalysed by succinate-semialdehyde dehydrogenase: Ssadh (118504758).
Oxaloacetate <=> Phosphoenolpyruvate. GTP + Oxaloacetate <=> GDP + Phosphoenolpyruvate + CO2 (R00431, EC 4.1.1.32). Catalysed by phosphoenolpyruvate carboxykinase (GTP): Pepck1 (118504619).
Oxaloacetate <=> Phosphoenolpyruvate. ITP + Oxaloacetate <=> IDP + Phosphoenolpyruvate + CO2 (R00726, EC 4.1.1.32). Catalysed by phosphoenolpyruvate carboxykinase (GTP): Pepck1.
L-Glutamate <=> L-Glutamine. 2 L-Glutamate + NAD+ <=> L-Glutamine + 2-Oxoglutarate + NADH + H+ (R00093, EC 1.4.1.14). Catalysed by glutamate synthase (NADH): 118509523.
L-Glutamate <=> 2-Oxoglutarate. L-Glutamate + NAD+ + H2O <=> 2-Oxoglutarate + Ammonia + NADH + H+ (R00243, EC 1.4.1.3). Catalysed by glutamate dehydrogenase (NAD(P)+): bb8, Gdh.
2-Oxoglutarate <=> Succinyl-CoA. 2-Oxoglutarate + CoA + NAD+ <=> Succinyl-CoA + CO2 + NADH + H+ (R08549, EC 1.2.1.105). Catalysed by 2-oxoglutarate dehydrogenase E1 component: 118509527; dihydrolipoyl dehydrogenase: 118504752; 2-oxoglutarate dehydrogenase E2 component (dihydrolipoamide succinyltransferase): 118506917.
L-Glutamate <=> 4-Aminobutanoate. L-Glutamate <=> 4-Aminobutanoate + CO2 (R00261, EC 4.1.1.15). Catalysed by glutamate decarboxylase: Gad1 (118510361).
4-Aminobutanoate <=> Succinate semialdehyde. 4-Aminobutanoate + 2-Oxoglutarate <=> Succinate semialdehyde + L-Glutamate (R01648, EC 2.6.1.19). Catalysed by 4-aminobutyrate aminotransferase / (S)-3-amino-2-methylpropionate transaminase: Gabat (118514253).
L-Glutamate <=> L-Glutamyl-tRNA(Glu). tRNA(Glu) + L-Glutamate + ATP <=> L-Glutamyl-tRNA(Glu) + Diphosphate + AMP (R05578, EC 6.1.1.17). Catalysed by glutamyl-tRNA synthetase: GluRS-m (118508271); bifunctional glutamyl/prolyl-tRNA synthetase: GluProRS (118504478).
5-Aminolevulinate <=> Porphobilinogen. 2 5-Aminolevulinate <=> Porphobilinogen + 2 H2O (R00036, EC 4.2.1.24). Catalysed by porphobilinogen synthase: 118507204.
Porphobilinogen <=> Hydroxymethylbilane. 4 Porphobilinogen + H2O <=> Hydroxymethylbilane + 4 Ammonia (R00084, EC 2.5.1.61). Catalysed by hydroxymethylbilane synthase: l(3)02640 (118503744).
Hydroxymethylbilane <=> Uroporphyrinogen III. Hydroxymethylbilane <=> Uroporphyrinogen III + H2O (R03165, EC 4.2.1.75). Catalysed by uroporphyrinogen-III synthase: 118513791, 118517115.
Isocitrate <=> 2-Oxoglutarate. Isocitrate + NAD+ <=> 2-Oxoglutarate + CO2 + NADH + H+ (R00709, EC 1.1.1.41). Catalysed by isocitrate dehydrogenase (NAD+): Idh3g (118504576), Idh3a (118505075), Idh3b (118513950).
3-Phospho-D-glycerate <=> 3-Phosphonooxypyruvate. 3-Phospho-D-glycerate + NAD+ <=> 3-Phosphonooxypyruvate + NADH + H+ (R01513, EC 1.1.1.95). Catalysed by D-3-phosphoglycerate dehydrogenase / 2-oxoglutarate reductase: 118513567.
D-Ribose 5-phosphate <=> 5-Phospho-alpha-D-ribose 1-diphosphate. ATP + D-Ribose 5-phosphate <=> AMP + 5-Phospho-alpha-D-ribose 1-diphosphate (R01049, EC 2.7.6.1). Catalysed by ribose-phosphate pyrophosphokinase: Prps (118512294).
L-2-Aminoadipate 6-semialdehyde <=> L-2-Aminoadipate. L-2-Aminoadipate 6-semialdehyde + NAD+ + H2O <=> L-2-Aminoadipate + NADH + H+ (R03102, EC 1.2.1.31). Catalysed by aldehyde dehydrogenase family 7 member A1: Aldh7A1.
L-2-Aminoadipate 6-semialdehyde <=> L-2-Aminoadipate. L-2-Aminoadipate 6-semialdehyde + NADP+ + H2O <=> L-2-Aminoadipate + NADPH + H+ (R03103, EC 1.2.1.31). Catalysed by aldehyde dehydrogenase family 7 member A1: Aldh7A1.
L-Serine <=> 5,10-Methylenetetrahydromethanopterin. L-Serine + 5,6,7,8-Tetrahydromethanopterin <=> 5,10-Methylenetetrahydromethanopterin + Glycine + H2O (R09099, EC 2.1.2.1). Catalysed by glycine hydroxymethyltransferase: Shmt.
2-Phospho-D-glycerate <=> 3-Phospho-D-glycerate (R01518, EC 5.4.2.11). Catalysed by 2,3-bisphosphoglycerate-dependent phosphoglycerate mutase: 118506452, 118517623.
alpha-D-Glucose 6-phosphate <=> beta-D-Fructose 6-phosphate (R02740, EC 5.3.1.9). Catalysed by glucose-6-phosphate isomerase: Pgi.
Homogentisate <=> 4-Maleylacetoacetate. Homogentisate + Oxygen <=> 4-Maleylacetoacetate (R02519, EC 1.13.11.5). Catalysed by homogentisate 1,2-dioxygenase: hgo (118511647).
4-Maleylacetoacetate <=> 4-Fumarylacetoacetate (R03181, EC 5.2.1.2). Catalysed by maleylacetoacetate isomerase: 118507686.
3-Fumarylpyruvate <=> Fumarate + Pyruvate. 3-Fumarylpyruvate + H2O <=> Fumarate + Pyruvate (R01085, EC 3.7.1.5). Catalysed by acylpyruvate hydrolase: 118506578.
S-(Hydroxymethyl)glutathione <=> S-Formylglutathione. S-(Hydroxymethyl)glutathione + NAD+ <=> S-Formylglutathione + NADH + H+ (R06983, EC 1.1.1.284). Catalysed by S-(hydroxymethyl)glutathione dehydrogenase / alcohol dehydrogenase: Fdh (118506014).
S-Formylglutathione <=> Formate. S-Formylglutathione + H2O <=> Formate + Glutathione (R00527, EC 3.1.2.12). Catalysed by S-formylglutathione hydrolase: 118504932.
Xanthine <=> Urate. Xanthine + NAD+ + H2O <=> Urate + NADH + H+ (R02103, EC 1.17.1.4). Catalysed by xanthine dehydrogenase/oxidase: 118511287, 118511288, 118511290, 118511291, 118511292, 118512788, 118512789, ry (118514074), 118514075.
Urate <=> 5-Hydroxyisourate. Urate + Oxygen + H2O <=> 5-Hydroxyisourate + Hydrogen peroxide (R02106, EC 1.7.3.3). Catalysed by urate oxidase: Uro (118513006).
5-Hydroxyisourate <=> 5-Hydroxy-2-oxo-4-ureido-2,5-dihydro-1H-imidazole-5-carboxylate. 5-Hydroxyisourate + H2O <=> 5-Hydroxy-2-oxo-4-ureido-2,5-dihydro-1H-imidazole-5-carboxylate (R06601, EC 3.5.2.17). Catalysed by 5-hydroxyisourate hydrolase: 118510695.
(S)-Allantoin <=> Allantoate. (S)-Allantoin + H2O <=> Allantoate (R02425, EC 3.5.2.5). Catalysed by allantoinase: 118506932.
Allantoate <=> (S)-Ureidoglycolate + Urea. Allantoate + H2O <=> (S)-Ureidoglycolate + Urea (R02422, EC 3.5.3.4). Catalysed by allantoicase: 118503291.
Ammonia <=> L-Glutamine. ATP + L-Glutamate + Ammonia <=> ADP + Orthophosphate + L-Glutamine (R00253, EC 6.3.1.2). Catalysed by glutamine synthetase: Gs2 (118502878), Gs1 (118508980).
1,3,7-Trimethyluric acid <=> 3,6,8-Trimethylallantoin. 1,3,7-Trimethyluric acid + Oxygen + 2 H2O <=> 3,6,8-Trimethylallantoin + CO2 + Hydrogen peroxide (R07981, EC 1.7.3.3). Catalysed by urate oxidase: Uro.
3'-Phosphoadenylyl sulfate <=> Adenylyl sulfate. 3'-Phosphoadenylyl sulfate + H2O <=> Adenylyl sulfate + Orthophosphate (R00508, EC 3.1.3.7). Catalysed by 3'(2'), 5'-bisphosphate nucleotidase: 118507784; Golgi-resident PAP phosphatase: 118506482.
Sulfite <=> Sulfate. Sulfite + Oxygen + H2O <=> Sulfate + Hydrogen peroxide (R00533, EC 1.8.3.1). Catalysed by sulfite oxidase: shop (118507211).
Hydrogen sulfide <=> S-Sulfanylglutathione. Hydrogen sulfide + Glutathione + Quinone <=> S-Sulfanylglutathione + Hydroquinone (R11929, EC 1.8.5.8). Catalysed by eukaryotic sulfide quinone oxidoreductase: Sqor (118508509).
S-Sulfanylglutathione <=> Sulfite. S-Sulfanylglutathione + Oxygen + H2O <=> Glutathione + Sulfite (R08678, EC 1.13.11.18). Catalysed by sulfur dioxygenase: 118502580.
Methanethiol <=> Hydrogen sulfide. Methanethiol + Oxygen + H2O <=> Hydrogen sulfide + Formaldehyde + Hydrogen peroxide (R01851, EC 1.8.3.4). Catalysed by methanethiol oxidase: 118503474.
D-Glucose 1-phosphate <=> UDP-glucose. UTP + D-Glucose 1-phosphate <=> Diphosphate + UDP-glucose (R00289, EC 2.7.7.9). Catalysed by UTP--glucose-1-phosphate uridylyltransferase: UGP (118504743).
UDP-glucose <=> UDP-glucuronate. UDP-glucose + H2O + 2 NAD+ <=> UDP-glucuronate + 2 NADH + 2 H+ (R00286, EC 1.1.1.22). Catalysed by UDPglucose 6-dehydrogenase: sgl (118509910).
O-Phospho-L-serine <=> L-Serine. O-Phospho-L-serine + H2O <=> L-Serine + Orthophosphate (R00582, EC 3.1.3.3). Catalysed by phosphoserine phosphatase: aay (118504913).
Ethanol <=> Acetaldehyde. Ethanol + NADP+ <=> Acetaldehyde + NADPH + H+ (R00746, EC 1.1.1.2). Catalysed by alcohol dehydrogenase (NADP+): 118506788.
Ethanol <=> Acetaldehyde. Ethanol + NAD+ <=> Acetaldehyde + NADH + H+ (R00754, EC 1.1.1.1). Catalysed by S-(hydroxymethyl)glutathione dehydrogenase / alcohol dehydrogenase: Fdh.
D-Fructose 1-phosphate <=> Glycerone phosphate. D-Fructose 1-phosphate <=> Glycerone phosphate + D-Glyceraldehyde (R02568, EC 4.1.2.13). Catalysed by fructose-bisphosphate aldolase, class I: Ald1.
alpha-D-Glucose <=> beta-D-Glucose (R01602, EC 5.1.3.3). Catalysed by aldose 1-epimerase: 118503119.
D-Glucono-1,5-lactone <=> D-Gluconic acid. D-Glucono-1,5-lactone + H2O <=> D-Gluconic acid (R01519, EC 3.1.1.17). Catalysed by gluconolactonase: 118505230.
beta-D-Glucose <=> beta-D-Glucose 6-phosphate. ATP + beta-D-Glucose <=> ADP + beta-D-Glucose 6-phosphate (R01600, EC 2.7.1.1). Catalysed by hexokinase: Hex-A (118508206).
beta-D-Glucose <=> beta-D-Glucose 6-phosphate. beta-D-Glucose + ADP <=> beta-D-Glucose 6-phosphate + AMP (R09086, EC 2.7.1.147). Catalysed by ADP-dependent glucokinase: 118509552.
alpha-D-Glucose <=> alpha-D-Glucose 6-phosphate. ATP + alpha-D-Glucose <=> ADP + alpha-D-Glucose 6-phosphate (R01786, EC 2.7.1.1). Catalysed by hexokinase: Hex-A.
alpha-D-Glucose <=> alpha-D-Glucose 6-phosphate. alpha-D-Glucose + ADP <=> alpha-D-Glucose 6-phosphate + AMP (R09085, EC 2.7.1.147). Catalysed by ADP-dependent glucokinase: 118509552.
D-Glucose 1-phosphate <=> alpha-D-Glucose 6-phosphate (R00959, EC 5.4.2.2). Catalysed by phosphoglucomutase: Pgm2a (118509161), Pgm1 (118511443).
Butanoyl-CoA <=> Crotonoyl-CoA. Butanoyl-CoA + FAD <=> FADH2 + Crotonoyl-CoA (R01175, EC 1.3.8.1). Catalysed by butyryl-CoA dehydrogenase: Arc42 (118506564), 118512481.
Benzoyl phosphate <=> Benzoate. Benzoyl phosphate + H2O <=> Benzoate + Orthophosphate (R01421, EC 3.6.1.7). Catalysed by acylphosphatase: 118508518, 118509164.
Pyridoxamine <=> Pyridoxal. Pyridoxamine + H2O + Oxygen <=> Pyridoxal + Ammonia + Hydrogen peroxide (R01710, EC 1.4.3.5). Catalysed by pyridoxamine 5'-phosphate oxidase: 118506725.
Pyridoxine <=> Pyridoxal. Pyridoxine + Oxygen <=> Pyridoxal + Hydrogen peroxide (R01711, EC 1.4.3.5). Catalysed by pyridoxamine 5'-phosphate oxidase: 118506725.
L-Threonine <=> Glycine. L-Threonine <=> Glycine + Acetaldehyde (R00751, EC 4.1.2.48). Catalysed by threonine aldolase: 118507527.
(S)-Lactate <=> Pyruvate. (S)-Lactate + NAD+ <=> Pyruvate + NADH + H+ (R00703, EC 1.1.1.27). Catalysed by L-lactate dehydrogenase: 118512268.
epsilon-Caprolactone <=> 6-Hydroxyhexanoic acid. epsilon-Caprolactone + H2O <=> 6-Hydroxyhexanoic acid (R03751, EC 3.1.1.17). Catalysed by gluconolactonase: 118505230.
6-Hydroxyhexanoic acid <=> Adipate semialdehyde. 6-Hydroxyhexanoic acid + NADP+ <=> Adipate semialdehyde + NADPH + H+ (R05231, EC 1.1.1.2). Catalysed by alcohol dehydrogenase (NADP+): 118506788.
3-Hydroxy-3-(4-methylpent-3-en-1-yl)glutaryl-CoA <=> 7-Methyl-3-oxo-6-octenoyl-CoA. 3-Hydroxy-3-(4-methylpent-3-en-1-yl)glutaryl-CoA <=> 7-Methyl-3-oxo-6-octenoyl-CoA + Acetate (R08090, EC 4.1.3.4). Catalysed by hydroxymethylglutaryl-CoA lyase: 118511770.
O-Phospho-L-serine <=> 3-Phosphonooxypyruvate. O-Phospho-L-serine + 2-Oxoglutarate <=> 3-Phosphonooxypyruvate + L-Glutamate (R04173, EC 2.6.1.52). Catalysed by phosphoserine aminotransferase: 118507517.
Chloroacetaldehyde <=> Chloroacetic acid. Chloroacetaldehyde + NAD+ + H2O <=> Chloroacetic acid + NADH + H+ (R05286, EC 1.2.1.3). Catalysed by aldehyde dehydrogenase (NAD+): 118504718, Aldh, 118512037.
trans-3-Chloro-2-propene-1-ol <=> trans-3-Chloroallyl aldehyde. trans-3-Chloro-2-propene-1-ol + NAD+ <=> trans-3-Chloroallyl aldehyde + NADH + H+ (R05233, EC 1.1.1.1). Catalysed by S-(hydroxymethyl)glutathione dehydrogenase / alcohol dehydrogenase: Fdh.
trans-3-Chloroallyl aldehyde <=> trans-3-Chloroacrylic acid. trans-3-Chloroallyl aldehyde + H2O <=> trans-3-Chloroacrylic acid + 2 H+ (R05237, EC 1.2.1.3). Catalysed by aldehyde dehydrogenase (NAD+): 118504718, Aldh, 118512037.
cis-3-Chloro-2-propene-1-ol <=> cis-3-Chloroallyl aldehyde. cis-3-Chloro-2-propene-1-ol + NAD+ <=> cis-3-Chloroallyl aldehyde + NADH + H+ (R05234, EC 1.1.1.1). Catalysed by S-(hydroxymethyl)glutathione dehydrogenase / alcohol dehydrogenase: Fdh.
cis-3-Chloroallyl aldehyde <=> cis-3-Chloroacrylic acid. cis-3-Chloroallyl aldehyde + H2O <=> cis-3-Chloroacrylic acid + 2 H+ (R05238, EC 1.2.1.3). Catalysed by aldehyde dehydrogenase (NAD+): 118504718, Aldh, 118512037.
Phenylacetaldehyde <=> Phenylacetic acid. Phenylacetaldehyde + NAD+ + H2O <=> Phenylacetic acid + NADH + H+ (R02536, EC 1.2.1.5). Catalysed by aldehyde dehydrogenase (NAD(P)+): Aldh-III.
Phenylacetaldehyde <=> Phenylacetic acid. Phenylacetaldehyde + NADP+ + H2O <=> Phenylacetic acid + NADPH + H+ (R02537, EC 1.2.1.5). Catalysed by aldehyde dehydrogenase (NAD(P)+): Aldh-III.
1-Hydroxymethylnaphthalene <=> 1-Naphthaldehyde. 1-Hydroxymethylnaphthalene + NAD+ <=> 1-Naphthaldehyde + NADH + H+ (R06917, EC 1.1.1.1). Catalysed by S-(hydroxymethyl)glutathione dehydrogenase / alcohol dehydrogenase: Fdh.
(2-Naphthyl)methanol <=> 2-Naphthaldehyde. (2-Naphthyl)methanol + NAD+ <=> 2-Naphthaldehyde + NADH + H+ (R06927, EC 1.1.1.1). Catalysed by S-(hydroxymethyl)glutathione dehydrogenase / alcohol dehydrogenase: Fdh.
L-Fuconate <=> 2-Dehydro-3-deoxy-L-fuconate. L-Fuconate <=> 2-Dehydro-3-deoxy-L-fuconate + H2O (R03688, EC 4.2.1.68). Catalysed by L-fuconate dehydratase: 118512998.

## Other genes on the map
Amacr (118512597): alpha-methylacyl-CoA racemase [K01796; EC 5.1.99.4]

## Modules complete in this genome
Pentose phosphate pathway (Pentose phosphate cycle) (M00004)
Pentose phosphate pathway, oxidative phase, glucose-6P => ribulose-5P (M00006)
Pentose phosphate pathway, non-oxidative phase, fructose-6P => ribose-5P (M00007)
